Path2Models BMID000000142482: Synthesis and degradation of ketone bodies
Organism: Escherichia coli (strain UM146)
1 reaction and 2 genes.
The model assigns no subsystems; reactions are grouped by the KEGG pathway of their KEGG reaction, so a group may be only a fragment of its pathway. Arrows are two-way because the pipeline did not curate directions.

reaction | equation | compartment | EC | gene rule | PMID
Acetyl-CoA:acetyl-CoA C-acetyltransferase | CoA + acetoacetyl-CoA(4-) <-> 2 acetyl-CoA(4-) | intracellular | 2.3.1.16, 2.3.1.9 | UM146_02205 or UM146_05680 | -

Genes: UM146_02205, UM146_05680